Purine and Pyrimidine Biosynthesis in Ruminococcus flavefaciens ATCC 19208
Subsystem of EMBL GEMs Ruminococcus flavefaciens ATCC 19208, a genome-scale metabolic model of Ruminococcus flavefaciens ATCC 19208. It holds 21 reactions and 20 genes.
The model file names no subsystems; reactions are grouped by the subsystem or pathway that their identifiers have in BiGG, VMH, KEGG or MetaCyc, so a group may be only a fragment of its pathway.

1. Adenylosuccinate synthase (ADSS), EC 6.3.4.4
   L-Aspartate + GTP + IMP → N6-(1,2-Dicarboxyethyl)-AMP + GDP + 2 H+ + Phosphate  (cytosol)
   Genes: L870_RS0113760

2. Adenylsuccinate lyase (ADSL1r), EC 4.3.2.2
   N6-(1,2-Dicarboxyethyl)-AMP ⇌ AMP + Fumarate  (cytosol)
   Genes: purB

3. Adenylosuccinate lyase (ADSL2r), EC 4.3.2.2
   (S)-2-[5-Amino-1-(5-phospho-D-ribosyl)imidazole-4-carboxamido]succinate ⇌ 5-Amino-1-(5-Phospho-D-ribosyl)imidazole-4-carboxamide + Fumarate  (cytosol)
   Genes: purB

4. Phosphoribosylaminoimidazolecarboxamide formyltransferase (AICART), EC 2.1.2.3
   10-Formyltetrahydrofolate + 5-Amino-1-(5-Phospho-D-ribosyl)imidazole-4-carboxamide ⇌ 5-Formamido-1-(5-phospho-D-ribosyl)imidazole-4-carboxamide + 5,6,7,8-Tetrahydrofolate  (cytosol)
   Genes: L870_RS0109590

5. IMP cyclohydrolase (IMPC), EC 3.5.4.10
   H2O + IMP ⇌ 5-Formamido-1-(5-phospho-D-ribosyl)imidazole-4-carboxamide  (cytosol)
   Genes: L870_RS0109590

6. Phosphoribosylglycinamide formyltransferase (GARFT), EC 2.1.2.2
   10-Formyltetrahydrofolate + N1-(5-Phospho-D-ribosyl)glycinamide ⇌ N2-Formyl-N1-(5-phospho-D-ribosyl)glycinamide + H+ + 5,6,7,8-Tetrahydrofolate  (cytosol)
   Genes: purN

7. Phosphoribosylformylglycinamidine synthase (PRFGS), EC 6.3.5.3
   ATP + N2-Formyl-N1-(5-phospho-D-ribosyl)glycinamide + L-Glutamine + H2O → ADP + 2-(Formamido)-N1-(5-phospho-D-ribosyl)acetamidine + L-Glutamate + H+ + Phosphate  (cytosol)
   Genes: L870_RS0102300

8. Phosphoribosylaminoimidazole synthase (PRAIS), EC 6.3.3.1
   ATP + 2-(Formamido)-N1-(5-phospho-D-ribosyl)acetamidine → ADP + 5-amino-1-(5-phospho-D-ribosyl)imidazole + 2 H+ + Phosphate  (cytosol)
   Genes: purM

9. Aspartate carbamoyltransferase (ASPCT), EC 2.1.3.2
   L-Aspartate + Carbamoyl phosphate → N-Carbamoyl-L-aspartate + H+ + Phosphate  (cytosol)

10. Dihydroorotase (DHORTS), EC 3.5.2.3
   (S)-Dihydroorotate + H2O ⇌ N-Carbamoyl-L-aspartate + H+  (cytosol)
   Genes: L870_RS0115325

11. CTP synthase (glutamine) (CTPS2), EC 6.3.4.2
   ATP + L-Glutamine + H2O + UTP → ADP + CTP + L-Glutamate + 2 H+ + Phosphate  (cytosol)
   Genes: L870_RS0116110

12. Dihydroorotic acid (menaquinone-8) (DHORD5)
   (S)-Dihydroorotate + Menaquinone 8 → Menaquinol 8 + Orotate  (cytosol)
   Genes: L870_RS0103060 and L870_RS0103065

13. Orotate phosphoribosyltransferase (ORPT), EC 2.4.2.10
   Orotidine 5'-phosphate + Diphosphate ⇌ Orotate + 5-Phospho-alpha-D-ribose 1-diphosphate  (cytosol)
   Genes: pyrE

14. Glutamine phosphoribosyldiphosphate amidotransferase (GLUPRT), EC 2.4.2.14
   L-Glutamine + H2O + 5-Phospho-alpha-D-ribose 1-diphosphate → L-Glutamate + Diphosphate + 5-Phospho-beta-D-ribosylamine  (cytosol)
   Genes: L870_RS0103835 or purF

15. Phosphoribosylglycinamide synthase (PRAGSr), EC 6.3.4.13
   ATP + Glycine + 5-Phospho-beta-D-ribosylamine ⇌ ADP + N1-(5-Phospho-D-ribosyl)glycinamide + H+ + Phosphate  (cytosol)
   Genes: purD

16. Dihydoorotic acid dehydrogenase  irreversible (DHORDi), EC 1.3.99.11
   (S)-Dihydroorotate + O2 → Hydrogen peroxide + Orotate  (cytosol)
   Genes: L870_RS0103060 and L870_RS0103065

17. IMP dehydrogenase (IMPD), EC 1.1.1.205
   H2O + IMP + NAD+ → H+ + NADH + Xanthosine 5'-phosphate  (cytosol)
   Genes: guaB

18. GMP synthase (GMPS2), EC 6.3.5.2
   ATP + L-Glutamine + H2O + Xanthosine 5'-phosphate → AMP + L-Glutamate + GMP + 2 H+ + Diphosphate  (cytosol)
   Genes: guaA

19. Guanylate kinase  GMPdATP (GK2), EC 2.7.4.8
   DATP + GMP ⇌ DADP + GDP  (cytosol)
   Genes: L870_RS0110375 or WP_028518630.1

20. Orotidine-5'-phosphate decarboxylase (OMPDC), EC 4.1.1.23
   H+ + Orotidine 5'-phosphate → CO2 + UMP  (cytosol)
   Genes: pyrF

21. Phosphoribosylaminoimidazolesuccinocarboxamide synthase (PRASCSi), EC 6.3.2.6
   5-amino-1-(5-phospho-D-ribosyl)imidazole-4-carboxylate + L-Aspartate + ATP → (S)-2-[5-Amino-1-(5-phospho-D-ribosyl)imidazole-4-carboxamido]succinate + ADP + H+ + Phosphate  (cytosol)
   Genes: purC

Genes: purB, L870_RS0113760, L870_RS0109590, L870_RS0116110, L870_RS0103060, L870_RS0103065, L870_RS0115325, purN, L870_RS0110375, WP_028518630.1, L870_RS0103835, purF, guaA, guaB, pyrF, pyrE, purD, purM, purC, L870_RS0102300